Pyrimidine metabolism in Homo sapiens (part 2 of 2)
Subsystem of ecModel (SysBioChalmers/EnzymeConstrained_humanModels), a genome-scale metabolic model of Homo sapiens. It holds 316 reactions and 60 genes.

reaction | equation | compartment | EC | gene rule | PMID
(reversible) (No4) | 1.0522e-06 prot_Q9Y5B8 [extracellular] + pmet_HMR_4006_REV [cytosol] => ADP [cytosol] + UTP [cytosol] | several | - | NME7 | -
(reversible) (No5) | 1.0522e-06 prot_O75414 [extracellular] + pmet_HMR_4006_REV [cytosol] => ADP [cytosol] + UTP [cytosol] | several | - | NME6 | -
(reversible) (No6) | 1.0522e-06 prot_P15531 [extracellular] + pmet_HMR_4006_REV [cytosol] => ADP [cytosol] + UTP [cytosol] | several | - | NME1 | -
(reversible) (No7) | 1.0522e-06 prot_P22392 [extracellular] + pmet_HMR_4006_REV [cytosol] => ADP [cytosol] + UTP [cytosol] | several | - | NME2 | -
HMR_8072 | 2-deoxy-D-ribose-1-phosphate + H2O => deoxyribose + Pi | cytosol | - | - | -
(arm) | ADP + CTP => pmet_HMR_4030 | mitochondria | - | NME1-NME2 or NME3 or NME4 or NME5 or NME7 or NME6 or NME1 or NME2 | -
(No1) | 1.213e-06 prot_Q13232 [extracellular] + pmet_HMR_4030 [mitochondria] => ATP [mitochondria] + CDP [mitochondria] | several | - | NME3 | -
(reversible) (arm) | ATP + CDP => pmet_HMR_4030_REV | mitochondria | - | NME1-NME2 or NME3 or NME4 or NME5 or NME7 or NME6 or NME1 or NME2 | -
(reversible) (No1) | 1.0522e-06 prot_Q13232 [extracellular] + pmet_HMR_4030_REV [mitochondria] => ADP [mitochondria] + CTP [mitochondria] | several | - | NME3 | -
(reversible) (No2) | 1.0522e-06 prot_O00746 [extracellular] + pmet_HMR_4030_REV [mitochondria] => ADP [mitochondria] + CTP [mitochondria] | several | - | NME4 | -
(reversible) (No3) | 1.0522e-06 prot_P56597 [extracellular] + pmet_HMR_4030_REV [mitochondria] => ADP [mitochondria] + CTP [mitochondria] | several | - | NME5 | -
(reversible) (No4) | 1.0522e-06 prot_Q9Y5B8 [extracellular] + pmet_HMR_4030_REV [mitochondria] => ADP [mitochondria] + CTP [mitochondria] | several | - | NME7 | -
(reversible) (No5) | 1.0522e-06 prot_O75414 [extracellular] + pmet_HMR_4030_REV [mitochondria] => ADP [mitochondria] + CTP [mitochondria] | several | - | NME6 | -
(reversible) (No6) | 1.0522e-06 prot_P15531 [extracellular] + pmet_HMR_4030_REV [mitochondria] => ADP [mitochondria] + CTP [mitochondria] | several | - | NME1 | -
(reversible) (No7) | 1.0522e-06 prot_P22392 [extracellular] + pmet_HMR_4030_REV [mitochondria] => ADP [mitochondria] + CTP [mitochondria] | several | - | NME2 | -
(No2) | 1.213e-06 prot_O00746 [extracellular] + pmet_HMR_4030 [mitochondria] => ATP [mitochondria] + CDP [mitochondria] | several | - | NME4 | -
(No3) | 1.213e-06 prot_P56597 [extracellular] + pmet_HMR_4030 [mitochondria] => ATP [mitochondria] + CDP [mitochondria] | several | - | NME5 | -
(No4) | 1.213e-06 prot_Q9Y5B8 [extracellular] + pmet_HMR_4030 [mitochondria] => ATP [mitochondria] + CDP [mitochondria] | several | - | NME7 | -
(No5) | 1.213e-06 prot_O75414 [extracellular] + pmet_HMR_4030 [mitochondria] => ATP [mitochondria] + CDP [mitochondria] | several | - | NME6 | -
(No6) | 1.213e-06 prot_P15531 [extracellular] + pmet_HMR_4030 [mitochondria] => ATP [mitochondria] + CDP [mitochondria] | several | - | NME1 | -
(No7) | 1.213e-06 prot_P22392 [extracellular] + pmet_HMR_4030 [mitochondria] => ATP [mitochondria] + CDP [mitochondria] | several | - | NME2 | -
(arm) | ADP + dCTP => pmet_HMR_4670 | cytosol | - | NME1-NME2 or NME3 or NME4 or NME5 or NME7 or NME6 or NME1 or NME2 | -
(No1) | 1.9841e-07 prot_Q13232 [extracellular] + pmet_HMR_4670 [cytosol] => ATP [cytosol] + dCDP [cytosol] | several | - | NME3 | -
(No1) | ADP [cytosol] + dCDP [cytosol] + 1.4775e-06 prot_P30085 [extracellular] => ATP [cytosol] + dCMP [cytosol] | several | - | CMPK1 | -
(arm) | dCMP + H2O => pmet_HMR_4510 | cytosol | - | NT5C2 or NT5C3A or NT5C or NT5E or NT5C3B or RBAK or NT5M | -
(No1) | 9.6117e-07 prot_P49902 [extracellular] + pmet_HMR_4510 [cytosol] => deoxycytidine [cytosol] + Pi [cytosol] | several | - | NT5C2 | -
(No1) | ATP [cytosol] + deoxycytidine [cytosol] + 0.00069444 prot_P27707 [extracellular] => ADP [cytosol] + dCMP [cytosol] + H+ [cytosol] | several | - | DCK | -
(reversible) (No1) | ATP [cytosol] + dCMP [cytosol] + 3.8052e-06 prot_P30085 [extracellular] => ADP [cytosol] + dCDP [cytosol] | several | - | CMPK1 | -
(reversible) (arm) | ATP + dCDP => pmet_HMR_4670_REV | cytosol | - | NME1-NME2 or NME3 or NME4 or NME5 or NME7 or NME6 or NME1 or NME2 | -
(reversible) (No1) | 1.0522e-06 prot_Q13232 [extracellular] + pmet_HMR_4670_REV [cytosol] => ADP [cytosol] + dCTP [cytosol] | several | - | NME3 | -
(reversible) (No2) | 1.0522e-06 prot_O00746 [extracellular] + pmet_HMR_4670_REV [cytosol] => ADP [cytosol] + dCTP [cytosol] | several | - | NME4 | -
(reversible) (No3) | 1.0522e-06 prot_P56597 [extracellular] + pmet_HMR_4670_REV [cytosol] => ADP [cytosol] + dCTP [cytosol] | several | - | NME5 | -
(reversible) (No4) | 1.0522e-06 prot_Q9Y5B8 [extracellular] + pmet_HMR_4670_REV [cytosol] => ADP [cytosol] + dCTP [cytosol] | several | - | NME7 | -
(reversible) (No5) | 1.0522e-06 prot_O75414 [extracellular] + pmet_HMR_4670_REV [cytosol] => ADP [cytosol] + dCTP [cytosol] | several | - | NME6 | -
(reversible) (No6) | 1.0522e-06 prot_P15531 [extracellular] + pmet_HMR_4670_REV [cytosol] => ADP [cytosol] + dCTP [cytosol] | several | - | NME1 | -
(reversible) (No7) | 1.0522e-06 prot_P22392 [extracellular] + pmet_HMR_4670_REV [cytosol] => ADP [cytosol] + dCTP [cytosol] | several | - | NME2 | -
(No1) | deoxycytidine [cytosol] + H2O [cytosol] + 3.7639e-07 prot_P32320 [extracellular] => deoxyuridine [cytosol] + NH3 [cytosol] | several | - | CDA | -
(No1) | deoxyuridine [cytosol] + dGTP [cytosol] + 5.2411e-05 prot_P04183 [extracellular] => dGDP [cytosol] + dUMP [cytosol] + H+ [cytosol] | several | - | TK1 | -
(arm) | dUMP + H2O => pmet_HMR_4642 | cytosol | - | NT5C or NT5M | -
(No1) | 2.8607e-07 prot_Q8TCD5 [extracellular] + pmet_HMR_4642 [cytosol] => deoxyuridine [cytosol] + Pi [cytosol] | several | - | NT5C | -
(No2) | 2.8607e-07 prot_Q9NPB1 [extracellular] + pmet_HMR_4642 [cytosol] => deoxyuridine [cytosol] + Pi [cytosol] | several | - | NT5M | -
(No1) | 5,10-methylene-THF [cytosol] + dUMP [cytosol] + 5.787e-06 prot_P04818 [extracellular] => dihydrofolate [cytosol] + dTMP [cytosol] | several | - | TYMS | -
(reversible) (No1) | dihydrofolate [cytosol] + dTMP [cytosol] + 5.787e-06 prot_P04818 [extracellular] => 5,10-methylene-THF [cytosol] + dUMP [cytosol] | several | - | TYMS | -
(arm) | dTMP + H2O => pmet_HMR_4056 | cytosol | - | NT5C2 or NT5C3A or NT5C or NT5E or NT5C3B or RBAK or NT5M | -
(No1) | 9.6117e-07 prot_P49902 [extracellular] + pmet_HMR_4056 [cytosol] => Pi [cytosol] + thymidine [cytosol] | several | - | NT5C2 | -
(reversible) (arm) | Pi + thymidine => pmet_HMR_4485_REV | cytosol | - | TYMP or PNP | -
(reversible) (No1) | 3.3875e-05 prot_P19971 [extracellular] + pmet_HMR_4485_REV [cytosol] => 2-deoxy-D-ribose-1-phosphate [cytosol] + thymine [cytosol] | several | - | TYMP | -
(arm) | 2-deoxy-D-ribose-1-phosphate + thymine => pmet_HMR_4485 | cytosol | - | TYMP or PNP | -
(No1) | 3.3875e-05 prot_P19971 [extracellular] + pmet_HMR_4485 [cytosol] => Pi [cytosol] + thymidine [cytosol] | several | - | TYMP | -
(No2) | 2.5253e-06 prot_P00491 [extracellular] + pmet_HMR_4485 [cytosol] => Pi [cytosol] + thymidine [cytosol] | several | - | PNP | -
(No1) | H+ [cytosol] + NADH [cytosol] + thymine [cytosol] + 0.00024958 prot_Q12882 [extracellular] => dihydrothymine [cytosol] + NAD+ [cytosol] | several | - | DPYD | -
(No1) | H+ [cytosol] + NADPH [cytosol] + thymine [cytosol] + 0.00024958 prot_Q12882 [extracellular] => dihydrothymine [cytosol] + NADP+ [cytosol] | several | - | DPYD | -
(reversible) (No2) | 2.5253e-06 prot_P00491 [extracellular] + pmet_HMR_4485_REV [cytosol] => 2-deoxy-D-ribose-1-phosphate [cytosol] + thymine [cytosol] | several | - | PNP | -
(No2) | 9.6117e-07 prot_Q9H0P0 [extracellular] + pmet_HMR_4056 [cytosol] => Pi [cytosol] + thymidine [cytosol] | several | - | NT5C3A | -
(No3) | 4.5687e-05 prot_Q8TCD5 [extracellular] + pmet_HMR_4056 [cytosol] => Pi [cytosol] + thymidine [cytosol] | several | - | NT5C | -
(No4) | 9.6117e-07 prot_P21589 [extracellular] + pmet_HMR_4056 [cytosol] => Pi [cytosol] + thymidine [cytosol] | several | - | NT5E | -
(No5) | 9.6117e-07 prot_Q969T7 [extracellular] + pmet_HMR_4056 [cytosol] => Pi [cytosol] + thymidine [cytosol] | several | - | NT5C3B | -
(No6) | 9.6117e-07 prot_Q9NYW8 [extracellular] + pmet_HMR_4056 [cytosol] => Pi [cytosol] + thymidine [cytosol] | several | - | RBAK | -
(No7) | 4.5687e-05 prot_Q9NPB1 [extracellular] + pmet_HMR_4056 [cytosol] => Pi [cytosol] + thymidine [cytosol] | several | - | NT5M | -
(reversible) (No1) | ATP [cytosol] + dTMP [cytosol] + 9.2593e-05 prot_P23919 [extracellular] => ADP [cytosol] + dTDP [cytosol] | several | - | DTYMK | -
(No1) | ADP [cytosol] + dTDP [cytosol] + 5.787e-05 prot_P23919 [extracellular] => ATP [cytosol] + dTMP [cytosol] | several | - | DTYMK | -
(No1) | dTDP [cytosol] + H+ [cytosol] + PEP [cytosol] + 2.3501e-07 prot_P14618 [extracellular] => dTTP [cytosol] + pyruvate [cytosol] | several | - | PKM | -
(arm) | dADP + dTTP => pmet_HMR_6614 | cytosol | - | NME1-NME2 or NME3 or NME4 or NME5 or NME7 or NME6 or NME1 or NME2 | -
(No1) | 1.9841e-07 prot_Q13232 [extracellular] + pmet_HMR_6614 [cytosol] => dATP [cytosol] + dTDP [cytosol] | several | - | NME3 | -
(reversible) (arm) | dATP + dTDP => pmet_HMR_6614_REV | cytosol | - | NME1-NME2 or NME3 or NME4 or NME5 or NME7 or NME6 or NME1 or NME2 | -
(reversible) (No1) | 2.0886e-05 prot_Q13232 [extracellular] + pmet_HMR_6614_REV [cytosol] => dADP [cytosol] + dTTP [cytosol] | several | - | NME3 | -
(arm) | ADP + dTTP => pmet_HMR_4635 | cytosol | - | NME1-NME2 or NME3 or NME4 or NME5 or NME7 or NME6 or NME1 or NME2 | -
(No1) | 1.9841e-07 prot_Q13232 [extracellular] + pmet_HMR_4635 [cytosol] => ATP [cytosol] + dTDP [cytosol] | several | - | NME3 | -
(reversible) (arm) | ATP + dTDP => pmet_HMR_4635_REV | cytosol | - | NME1-NME2 or NME3 or NME4 or NME5 or NME7 or NME6 or NME1 or NME2 | -
(reversible) (No1) | 2.0886e-05 prot_Q13232 [extracellular] + pmet_HMR_4635_REV [cytosol] => ADP [cytosol] + dTTP [cytosol] | several | - | NME3 | -
(reversible) (No1) | dTTP [cytosol] + pyruvate [cytosol] + 2.3501e-07 prot_P14618 [extracellular] => dTDP [cytosol] + H+ [cytosol] + PEP [cytosol] | several | - | PKM | -
(No1) | H+ [cytosol] + PEP [cytosol] + UDP [cytosol] + 2.3501e-07 prot_P14618 [extracellular] => pyruvate [cytosol] + UTP [cytosol] | several | - | PKM | -
(reversible) (No2) | 2.0886e-05 prot_O00746 [extracellular] + pmet_HMR_4635_REV [cytosol] => ADP [cytosol] + dTTP [cytosol] | several | - | NME4 | -
(reversible) (No3) | 2.0886e-05 prot_P56597 [extracellular] + pmet_HMR_4635_REV [cytosol] => ADP [cytosol] + dTTP [cytosol] | several | - | NME5 | -
(reversible) (No4) | 2.0886e-05 prot_Q9Y5B8 [extracellular] + pmet_HMR_4635_REV [cytosol] => ADP [cytosol] + dTTP [cytosol] | several | - | NME7 | -
(reversible) (No5) | 2.0886e-05 prot_O75414 [extracellular] + pmet_HMR_4635_REV [cytosol] => ADP [cytosol] + dTTP [cytosol] | several | - | NME6 | -
(reversible) (No6) | 2.0886e-05 prot_P15531 [extracellular] + pmet_HMR_4635_REV [cytosol] => ADP [cytosol] + dTTP [cytosol] | several | - | NME1 | -
(reversible) (No7) | 2.0886e-05 prot_P22392 [extracellular] + pmet_HMR_4635_REV [cytosol] => ADP [cytosol] + dTTP [cytosol] | several | - | NME2 | -
(No2) | 1.9841e-07 prot_O00746 [extracellular] + pmet_HMR_4635 [cytosol] => ATP [cytosol] + dTDP [cytosol] | several | - | NME4 | -
(No3) | 1.9841e-07 prot_P56597 [extracellular] + pmet_HMR_4635 [cytosol] => ATP [cytosol] + dTDP [cytosol] | several | - | NME5 | -
(No4) | 1.9841e-07 prot_Q9Y5B8 [extracellular] + pmet_HMR_4635 [cytosol] => ATP [cytosol] + dTDP [cytosol] | several | - | NME7 | -
(No5) | 1.9841e-07 prot_O75414 [extracellular] + pmet_HMR_4635 [cytosol] => ATP [cytosol] + dTDP [cytosol] | several | - | NME6 | -
(No6) | 1.9841e-07 prot_P15531 [extracellular] + pmet_HMR_4635 [cytosol] => ATP [cytosol] + dTDP [cytosol] | several | - | NME1 | -
(No7) | 1.9841e-07 prot_P22392 [extracellular] + pmet_HMR_4635 [cytosol] => ATP [cytosol] + dTDP [cytosol] | several | - | NME2 | -
(reversible) (No2) | 2.0886e-05 prot_O00746 [extracellular] + pmet_HMR_6614_REV [cytosol] => dADP [cytosol] + dTTP [cytosol] | several | - | NME4 | -
(reversible) (No3) | 2.0886e-05 prot_P56597 [extracellular] + pmet_HMR_6614_REV [cytosol] => dADP [cytosol] + dTTP [cytosol] | several | - | NME5 | -
(reversible) (No4) | 2.0886e-05 prot_Q9Y5B8 [extracellular] + pmet_HMR_6614_REV [cytosol] => dADP [cytosol] + dTTP [cytosol] | several | - | NME7 | -
(reversible) (No5) | 2.0886e-05 prot_O75414 [extracellular] + pmet_HMR_6614_REV [cytosol] => dADP [cytosol] + dTTP [cytosol] | several | - | NME6 | -
(reversible) (No6) | 2.0886e-05 prot_P15531 [extracellular] + pmet_HMR_6614_REV [cytosol] => dADP [cytosol] + dTTP [cytosol] | several | - | NME1 | -
(reversible) (No7) | 2.0886e-05 prot_P22392 [extracellular] + pmet_HMR_6614_REV [cytosol] => dADP [cytosol] + dTTP [cytosol] | several | - | NME2 | -
(No2) | 1.9841e-07 prot_O00746 [extracellular] + pmet_HMR_6614 [cytosol] => dATP [cytosol] + dTDP [cytosol] | several | - | NME4 | -
(No3) | 1.9841e-07 prot_P56597 [extracellular] + pmet_HMR_6614 [cytosol] => dATP [cytosol] + dTDP [cytosol] | several | - | NME5 | -
(No4) | 1.9841e-07 prot_Q9Y5B8 [extracellular] + pmet_HMR_6614 [cytosol] => dATP [cytosol] + dTDP [cytosol] | several | - | NME7 | -
(No5) | 1.9841e-07 prot_O75414 [extracellular] + pmet_HMR_6614 [cytosol] => dATP [cytosol] + dTDP [cytosol] | several | - | NME6 | -
(No6) | 1.9841e-07 prot_P15531 [extracellular] + pmet_HMR_6614 [cytosol] => dATP [cytosol] + dTDP [cytosol] | several | - | NME1 | -
(No7) | 1.9841e-07 prot_P22392 [extracellular] + pmet_HMR_6614 [cytosol] => dATP [cytosol] + dTDP [cytosol] | several | - | NME2 | -
(No2) | 9.6117e-07 prot_Q9H0P0 [extracellular] + pmet_HMR_4510 [cytosol] => deoxycytidine [cytosol] + Pi [cytosol] | several | - | NT5C3A | -
(No3) | 2.8607e-07 prot_Q8TCD5 [extracellular] + pmet_HMR_4510 [cytosol] => deoxycytidine [cytosol] + Pi [cytosol] | several | - | NT5C | -
(No4) | 9.6117e-07 prot_P21589 [extracellular] + pmet_HMR_4510 [cytosol] => deoxycytidine [cytosol] + Pi [cytosol] | several | - | NT5E | -
(No5) | 9.6117e-07 prot_Q969T7 [extracellular] + pmet_HMR_4510 [cytosol] => deoxycytidine [cytosol] + Pi [cytosol] | several | - | NT5C3B | -
(No6) | 2.8607e-07 prot_Q9NYW8 [extracellular] + pmet_HMR_4510 [cytosol] => deoxycytidine [cytosol] + Pi [cytosol] | several | - | RBAK | -
(No7) | 2.8607e-07 prot_Q9NPB1 [extracellular] + pmet_HMR_4510 [cytosol] => deoxycytidine [cytosol] + Pi [cytosol] | several | - | NT5M | -
(No2) | 1.9841e-07 prot_O00746 [extracellular] + pmet_HMR_4670 [cytosol] => ATP [cytosol] + dCDP [cytosol] | several | - | NME4 | -
(No3) | 1.9841e-07 prot_P56597 [extracellular] + pmet_HMR_4670 [cytosol] => ATP [cytosol] + dCDP [cytosol] | several | - | NME5 | -
(No4) | 1.9841e-07 prot_Q9Y5B8 [extracellular] + pmet_HMR_4670 [cytosol] => ATP [cytosol] + dCDP [cytosol] | several | - | NME7 | -
(No5) | 1.9841e-07 prot_O75414 [extracellular] + pmet_HMR_4670 [cytosol] => ATP [cytosol] + dCDP [cytosol] | several | - | NME6 | -
(No6) | 1.9841e-07 prot_P15531 [extracellular] + pmet_HMR_4670 [cytosol] => ATP [cytosol] + dCDP [cytosol] | several | - | NME1 | -
(No7) | 1.9841e-07 prot_P22392 [extracellular] + pmet_HMR_4670 [cytosol] => ATP [cytosol] + dCDP [cytosol] | several | - | NME2 | -
(arm) | dADP + dTTP => pmet_HMR_6615 | mitochondria | - | NME1-NME2 or NME3 or NME4 or NME5 or NME7 or NME6 or NME1 or NME2 | -
(No1) | 1.9841e-07 prot_Q13232 [extracellular] + pmet_HMR_6615 [mitochondria] => dATP [mitochondria] + dTDP [mitochondria] | several | - | NME3 | -
(reversible) (arm) | dATP + dTDP => pmet_HMR_6615_REV | mitochondria | - | NME1-NME2 or NME3 or NME4 or NME5 or NME7 or NME6 or NME1 or NME2 | -
(reversible) (No1) | 2.0886e-05 prot_Q13232 [extracellular] + pmet_HMR_6615_REV [mitochondria] => dADP [mitochondria] + dTTP [mitochondria] | several | - | NME3 | -
(No1) | dADP [mitochondria] + dTDP [mitochondria] + 5.787e-05 prot_P23919 [extracellular] => dATP [mitochondria] + dTMP [mitochondria] | several | - | DTYMK | -
(reversible) (No1) | dATP [mitochondria] + dTMP [mitochondria] + 9.2593e-05 prot_P23919 [extracellular] => dADP [mitochondria] + dTDP [mitochondria] | several | - | DTYMK | -
(arm) | dTMP + H2O => pmet_HMR_4484 | mitochondria | - | NT5C2 or NT5C3A or NT5C or NT5E or NT5C3B or RBAK or NT5M | -
(No1) | 9.6117e-07 prot_P49902 [extracellular] + pmet_HMR_4484 [mitochondria] => Pi [mitochondria] + thymidine [mitochondria] | several | - | NT5C2 | -
(No2) | 9.6117e-07 prot_Q9H0P0 [extracellular] + pmet_HMR_4484 [mitochondria] => Pi [mitochondria] + thymidine [mitochondria] | several | - | NT5C3A | -
(No3) | 4.5687e-05 prot_Q8TCD5 [extracellular] + pmet_HMR_4484 [mitochondria] => Pi [mitochondria] + thymidine [mitochondria] | several | - | NT5C | -
(No4) | 9.6117e-07 prot_P21589 [extracellular] + pmet_HMR_4484 [mitochondria] => Pi [mitochondria] + thymidine [mitochondria] | several | - | NT5E | -
(No5) | 9.6117e-07 prot_Q969T7 [extracellular] + pmet_HMR_4484 [mitochondria] => Pi [mitochondria] + thymidine [mitochondria] | several | - | NT5C3B | -
(No6) | 9.6117e-07 prot_Q9NYW8 [extracellular] + pmet_HMR_4484 [mitochondria] => Pi [mitochondria] + thymidine [mitochondria] | several | - | RBAK | -
(No7) | 4.5687e-05 prot_Q9NPB1 [extracellular] + pmet_HMR_4484 [mitochondria] => Pi [mitochondria] + thymidine [mitochondria] | several | - | NT5M | -
DTMP Kinase in Mitochondria (No1) | ATP [mitochondria] + dTMP [mitochondria] + 9.2593e-05 prot_P23919 [extracellular] => ADP [mitochondria] + dTDP [mitochondria] | several | - | DTYMK | -
(reversible) (No2) | 2.0886e-05 prot_O00746 [extracellular] + pmet_HMR_6615_REV [mitochondria] => dADP [mitochondria] + dTTP [mitochondria] | several | - | NME4 | -
(reversible) (No3) | 2.0886e-05 prot_P56597 [extracellular] + pmet_HMR_6615_REV [mitochondria] => dADP [mitochondria] + dTTP [mitochondria] | several | - | NME5 | -
(reversible) (No4) | 2.0886e-05 prot_Q9Y5B8 [extracellular] + pmet_HMR_6615_REV [mitochondria] => dADP [mitochondria] + dTTP [mitochondria] | several | - | NME7 | -
(reversible) (No5) | 2.0886e-05 prot_O75414 [extracellular] + pmet_HMR_6615_REV [mitochondria] => dADP [mitochondria] + dTTP [mitochondria] | several | - | NME6 | -
(reversible) (No6) | 2.0886e-05 prot_P15531 [extracellular] + pmet_HMR_6615_REV [mitochondria] => dADP [mitochondria] + dTTP [mitochondria] | several | - | NME1 | -
(reversible) (No7) | 2.0886e-05 prot_P22392 [extracellular] + pmet_HMR_6615_REV [mitochondria] => dADP [mitochondria] + dTTP [mitochondria] | several | - | NME2 | -
(No2) | 1.9841e-07 prot_O00746 [extracellular] + pmet_HMR_6615 [mitochondria] => dATP [mitochondria] + dTDP [mitochondria] | several | - | NME4 | -
(No3) | 1.9841e-07 prot_P56597 [extracellular] + pmet_HMR_6615 [mitochondria] => dATP [mitochondria] + dTDP [mitochondria] | several | - | NME5 | -
(No4) | 1.9841e-07 prot_Q9Y5B8 [extracellular] + pmet_HMR_6615 [mitochondria] => dATP [mitochondria] + dTDP [mitochondria] | several | - | NME7 | -
(No5) | 1.9841e-07 prot_O75414 [extracellular] + pmet_HMR_6615 [mitochondria] => dATP [mitochondria] + dTDP [mitochondria] | several | - | NME6 | -
(No6) | 1.9841e-07 prot_P15531 [extracellular] + pmet_HMR_6615 [mitochondria] => dATP [mitochondria] + dTDP [mitochondria] | several | - | NME1 | -
(No7) | 1.9841e-07 prot_P22392 [extracellular] + pmet_HMR_6615 [mitochondria] => dATP [mitochondria] + dTDP [mitochondria] | several | - | NME2 | -
(arm) | dADP + dTTP => pmet_HMR_6616 | nucleus | - | NME1-NME2 or NME3 or NME4 or NME5 or NME7 or NME6 or NME1 or NME2 | -
(No1) | 1.9841e-07 prot_Q13232 [extracellular] + pmet_HMR_6616 [nucleus] => dATP [nucleus] + dTDP [nucleus] | several | - | NME3 | -
(reversible) (arm) | dATP + dTDP => pmet_HMR_6616_REV | nucleus | - | NME1-NME2 or NME3 or NME4 or NME5 or NME7 or NME6 or NME1 or NME2 | -
(reversible) (No1) | 2.0886e-05 prot_Q13232 [extracellular] + pmet_HMR_6616_REV [nucleus] => dADP [nucleus] + dTTP [nucleus] | several | - | NME3 | -
(reversible) (No2) | 2.0886e-05 prot_O00746 [extracellular] + pmet_HMR_6616_REV [nucleus] => dADP [nucleus] + dTTP [nucleus] | several | - | NME4 | -
(reversible) (No3) | 2.0886e-05 prot_P56597 [extracellular] + pmet_HMR_6616_REV [nucleus] => dADP [nucleus] + dTTP [nucleus] | several | - | NME5 | -
(reversible) (No4) | 2.0886e-05 prot_Q9Y5B8 [extracellular] + pmet_HMR_6616_REV [nucleus] => dADP [nucleus] + dTTP [nucleus] | several | - | NME7 | -
(reversible) (No5) | 2.0886e-05 prot_O75414 [extracellular] + pmet_HMR_6616_REV [nucleus] => dADP [nucleus] + dTTP [nucleus] | several | - | NME6 | -
(reversible) (No6) | 2.0886e-05 prot_P15531 [extracellular] + pmet_HMR_6616_REV [nucleus] => dADP [nucleus] + dTTP [nucleus] | several | - | NME1 | -
(reversible) (No7) | 2.0886e-05 prot_P22392 [extracellular] + pmet_HMR_6616_REV [nucleus] => dADP [nucleus] + dTTP [nucleus] | several | - | NME2 | -
(No2) | 1.9841e-07 prot_O00746 [extracellular] + pmet_HMR_6616 [nucleus] => dATP [nucleus] + dTDP [nucleus] | several | - | NME4 | -
(No3) | 1.9841e-07 prot_P56597 [extracellular] + pmet_HMR_6616 [nucleus] => dATP [nucleus] + dTDP [nucleus] | several | - | NME5 | -
(No4) | 1.9841e-07 prot_Q9Y5B8 [extracellular] + pmet_HMR_6616 [nucleus] => dATP [nucleus] + dTDP [nucleus] | several | - | NME7 | -
(No5) | 1.9841e-07 prot_O75414 [extracellular] + pmet_HMR_6616 [nucleus] => dATP [nucleus] + dTDP [nucleus] | several | - | NME6 | -
(No6) | 1.9841e-07 prot_P15531 [extracellular] + pmet_HMR_6616 [nucleus] => dATP [nucleus] + dTDP [nucleus] | several | - | NME1 | -
(No7) | 1.9841e-07 prot_P22392 [extracellular] + pmet_HMR_6616 [nucleus] => dATP [nucleus] + dTDP [nucleus] | several | - | NME2 | -
2-Deoxyguanosine 5-Triphosphate Pyrophosphohydrolase (No1) | H2O + dGTP + 4.2735e-07 prot_Q9BY32 => H+ + PPi + dGMP | extracellular | - | ITPA | -
2-Deoxyguanosine 5-Triphosphate Pyrophosphohydrolase (reversible) (No1) | H+ + PPi + dGMP + 4.2735e-07 prot_Q9BY32 => H2O + dGTP | extracellular | - | ITPA | -
DTDP Diphosphohydrolase (No1) | H2O + dTDP + 2.0949e-07 prot_P49961 => H+ + Pi + dTMP | extracellular | - | ENTPD1 | -
DTDP Diphosphohydrolase (reversible) (No1) | H+ + Pi + dTMP + 2.0949e-07 prot_P49961 => H2O + dTDP | extracellular | - | ENTPD1 | -
DTTP Nucleotidohydrolase (reversible) (No1) | H+ + Pi + dTDP + 2.0949e-07 prot_P49961 => H2O + dTTP | extracellular | - | ENTPD1 | -
DTTP Nucleotidohydrolase (No1) | H2O + dTTP + 9.7775e-08 prot_P49961 => H+ + Pi + dTDP | extracellular | - | ENTPD1 | -